Model Exported from COBRA Toolbox (emilpaulitz/PCM): Purine metabolism
Organism: an organism or community that the file does not name
30 reactions and 49 genes.

- (2S)-2-[5-amino-1-(5-O-phosphonato-beta-D-ribosyl)imidazole-4-carboxamido]succinate → Fumarate + 5-amino-1-(5-phospho-D-ribosyl)imidazole-4-carboxamide in the chloroplast. 1-(5'-phosphoribosyl)-5-amino-4-(N-succinocarboxamide)-imidazole AMP-lyase (EC 4.3.2.2), no gene assigned.
- Adenosine 5-triphosphate + dAMP ⇌ Adenosine 5-diphosphate + dADP in the chloroplast. ATP:dAMP phosphotransferase (EC 2.7.4.3), encoded by HHK36_009209.
- Adenosine 5-triphosphate + Adenosine 5-monophosphate ⇌ 2 Adenosine 5-diphosphate in the chloroplast. ATP:AMP phosphotransferase (EC 2.7.4.3), encoded by HHK36_009209.
- Adenosine 5-triphosphate + H+, proton + NDP ⇌ Adenosine 5-diphosphate + Nucleoside triphosphate in the chloroplast. ATP:nucleoside-diphosphate phosphotransferase (EC 2.7.4.6), encoded by HHK36_007521 or HHK36_015720 or HHK36_015745.
- Adenosine 5-triphosphate + H+, proton + IDP ⇌ Adenosine 5-diphosphate + ITP in the chloroplast. ATP:IDP phosphotransferase (EC 2.7.4.6), encoded by HHK36_007521 or HHK36_015720 or HHK36_015745.
- Adenosine 5-triphosphate + H+, proton + dIDP ⇌ Adenosine 5-diphosphate + dITP in the chloroplast. ATP:dIDP phosphotransferase (EC 2.7.4.6), encoded by HHK36_007521 or HHK36_015720 or HHK36_015745.
- Adenosine 5-triphosphate + GMP ⇌ Adenosine 5-diphosphate + Guanosine diphosphate + 2 H+, proton in the chloroplast. ATP:GMP phosphotransferase (EC 2.7.4.8), no gene assigned. Imported from aragem model, gpr from Uniprot
- Adenosine 5-triphosphate + H+, proton + dGDP → Adenosine 5-diphosphate + dGTP in the chloroplast. ATP:dGDP phosphotransferase (EC 2.7.4.6), encoded by HHK36_007521 or HHK36_015720 or HHK36_015745.
- H2O, water + NAD+ + H+, proton + Inosine 5-Monophosphate ⇌ NADH + Xanthosine 5'-phosphate in the chloroplast. IMP:NAD+ oxidoreductase (EC 1.1.1.205), no gene assigned. Evidence and GPR from Uniprot or BRENDA
- Adenosine 5-triphosphate + Ammonia + Xanthosine 5'-phosphate → Diphosphate, Pyrophosphate + Adenosine 5-monophosphate + 2 H+, proton + GMP in the chloroplast. xanthosine-5'-phosphate:ammonia ligase (AMP-forming) (EC 6.3.5.2), no gene assigned. Evidence and GPR from Uniprot or BRENDA
- H2O, water + Adenosine 5-monophosphate + H+, proton → Ammonia + Inosine 5-Monophosphate in the chloroplast. AMP aminohydrolase (EC 3.5.4.17, 3.5.4.6), encoded by Potri.006G102000 or Potri.016G119300 or Potri.010G034800. Evidence and GPR from Uniprot or BRENDA
- H2O, water + Inosine 5-Monophosphate ⇌ 5-Formamidoimidazole-4-carboxamide ribotide in the chloroplast. IMP 1,2-hydrolase (decyclizing) (EC 3.5.4.10), encoded by HHK36_000645 or lcl_JABCRI010000001.1_prot_KAF8412677.1_630.
- Guanosine triphosphate + Aspartate + Inosine 5-Monophosphate → Orthophosphate + Guanosine diphosphate + 2 H+, proton + adenylo-succinate in the chloroplast. IMP_L-Aspartate ligase (EC 6.3.4.4), no gene assigned.
- H2O, water + H+, proton + Adenosine → Ammonia + Inosine in the chloroplast. adenosine aminohydrolase (EC 3.5.4.4), encoded by Potri.011G000100. Evidence and GPR from Uniprot or BRENDA
- Orthophosphate + 2 H+, proton + Inosine → alpha-D-Ribose 1-phosphate + Hypoxanthine in the chloroplast. inosine:phosphate alpha-D-ribosyltransferase (EC 2.4.2.1), encoded by Potri.001G272700 or Potri.015G038800 or Potri.006G095000 or Potri.005G239900 or Potri.003G126800 or Potri.012G047600 or Potri.001G464400 or Potri.002G167800 or Potri.016G107300 or Potri.009G040200 or Potri.001G104600 or Potri.003G125400 or Potri.016G109300 or Potri.001G272800 or Potri.001G106100 or Potri.011G162500 or Potri.016G033200 or Potri.001G246900 or Potri.009G067200 or Potri.014G094900 or Potri.002G021800 or Potri.009G067100 or Potri.006G035400. Evidence and GPR from Uniprot or BRENDA
- Orthophosphate + 2 H+, proton + Adenosine ⇌ Adenine + alpha-D-Ribose 1-phosphate in the chloroplast. adenosine:phosphate alpha-D-ribosyltransferase (EC 2.4.2.1), encoded by Potri.001G272700 or Potri.015G038800 or Potri.006G095000 or Potri.005G239900 or Potri.003G126800 or Potri.012G047600 or Potri.001G464400 or Potri.002G167800 or Potri.016G107300 or Potri.009G040200 or Potri.001G104600 or Potri.003G125400 or Potri.016G109300 or Potri.001G272800 or Potri.001G106100 or Potri.011G162500 or Potri.016G033200 or Potri.001G246900 or Potri.009G067200 or Potri.014G094900 or Potri.002G021800 or Potri.009G067100 or Potri.006G035400. Evidence and GPR from Uniprot or BRENDA
- H2O, water + Inosine → D-Ribose + Hypoxanthine in the chloroplast. inosine ribohydrolase (EC 3.2.2.1, 3.2.2.2), encoded by Potri.007G144600 or Potri.013G028500 or Potri.010G027000 or Potri.008G197400 or Potri.008G197500. Evidence and GPR from Uniprot or BRENDA
- H2O, water + 2 H+, proton + (S)-Ureidoglycolate → CO2, carbon dioxide + 2 Ammonia + Glyoxylate in the chloroplast. (S)-ureidoglycolate amidohydrolase (decarboxylating) (EC 3.5.1.116), encoded by Potri.010G076100. Evidence and GPR from Uniprot or BRENDA
- Orthophosphate + 2 H+, proton + Guanosine → alpha-D-Ribose 1-phosphate + Guanine in the chloroplast. guanosine:phosphate alpha-D-ribosyltransferase (EC 2.4.2.1, 2.4.2.15), encoded by Potri.001G272700 or Potri.015G038800 or Potri.006G095000 or Potri.005G239900 or Potri.003G126800 or Potri.012G047600 or Potri.001G464400 or Potri.002G167800 or Potri.016G107300 or Potri.009G040200 or Potri.001G104600 or Potri.003G125400 or Potri.016G109300 or Potri.001G272800 or Potri.001G106100 or Potri.011G162500 or Potri.016G033200 or Potri.001G246900 or Potri.009G067200 or Potri.014G094900 or Potri.002G021800 or Potri.009G067100 or Potri.006G035400. Evidence and GPR from Uniprot or BRENDA
- H2O, water + H+, proton + Allantoate → CO2, carbon dioxide + Ammonia + (S)-Ureidoglycine in the chloroplast. allantoate amidinohydrolase (decarboxylating) (EC 3.5.3.9), encoded by Potri.001G160100. Evidence and GPR from Uniprot or BRENDA
- H2O, water + H+, proton + (S)-Ureidoglycine → Ammonia + (S)-Ureidoglycolate in the chloroplast. ureidoglycine aminohydrolase; (EC 3.5.3.26), encoded by Potri.001G150800 or Potri.003G083600. Evidence and GPR from Uniprot or BRENDA
- Adenosine 5-triphosphate + H+, proton + Guanosine → Adenosine 5-diphosphate + GMP in the chloroplast. ATP:guanosine 5'-phosphotransferase (EC 2.7.1.73), no gene assigned. Evidence and GPR from Uniprot or BRENDA
- adenylo-succinate → Adenosine 5-monophosphate + Fumarate in the chloroplast. N6-(1,2-dicarboxyethyl)AMP AMP-lyase (fumarate-forming) (EC 4.3.2.2), no gene assigned.
- Adenosine 5-triphosphate + Guanosine diphosphate → Adenosine 5-diphosphate + Guanosine triphosphate in the chloroplast. ATP:GDP phosphotransferase (EC 2.7.4.6), encoded by HHK36_007521 or HHK36_015720 or HHK36_015745.
- H2O, water + Guanosine triphosphate → Orthophosphate + Guanosine diphosphate + H+, proton in the chloroplast. GTP phosphohydrolase (EC 3.6.1.5, 3.6.5.1, 3.6.5.2, 3.6.5.3), encoded by HHK36_003329. Imported from aragem model, gpr from Uniprot
- Diphosphate, Pyrophosphate + Glutamate + 5-phospho-beta-D-ribosylaminium ⇌ H2O, water + Glutamine + 5-Phosphoribosyl 1-pyrophosphate in the chloroplast. 5-phosphoribosylamine:diphosphate phospho-alpha-D-ribosyltransferase (glutamate-amidating) (EC 2.4.2.14), encoded by HHK36_000543 or HHK36_028216 or HHK36_028475 or lcl_JABCRI010000021.1_prot_KAF8380726.1_859.
- H2O, water + Adenosine 5-triphosphate → Diphosphate, Pyrophosphate + Adenosine 5-monophosphate + H+, proton in the chloroplast. ATP pyrophosphohydrolase, no gene assigned.
- H2O, water + (S)-Allantoin → Allantoate in the chloroplast. (S)-allantoin amidohydrolase (EC 3.5.2.5), encoded by Potri.004G041800 or Potri.011G051100. Evidence and GPR from Uniprot or BRENDA
- H2O, water + Allantoate → Urea + (S)-Ureidoglycolate in the chloroplast. allantoate amidinohydrolase (EC 3.5.3.4), no gene assigned. Evidence and GPR from Uniprot or BRENDA
- Adenosine 5-triphosphate + dADP → Adenosine 5-diphosphate + dATP in the chloroplast. ATP:dADP phosphotransferase (EC 2.7.4.6), encoded by HHK36_007521 or HHK36_015720 or HHK36_015745.